# Metabolic pathways - Xenorhabdus nematophila AN6/1 (part 7 of 8)
KEGG pathway xnm01100
Organism: Xenorhabdus nematophila AN6/1 (Prokaryotes > Bacteria > Enterobacteria > Xenorhabdus)
The steps and any description are KEGG's general ones. This genome's genes are matched to them by orthology.

[Further reactions]
* 3-Methyl-2-oxobutanoic acid <=> [Dihydrolipoyllysine-residue (2-methylpropanoyl)transferase] S-(2-methylpropanoyl)dihydrolipoyllysine. 3-Methyl-2-oxobutanoic acid + Enzyme N6-(lipoyl)lysine <=> [Dihydrolipoyllysine-residue (2-methylpropanoyl)transferase] S-(2-methylpropanoyl)dihydrolipoyllysine + CO2 (R01701, EC 1.2.4.4). Catalysed by 2-oxoisovalerate dehydrogenase E1 component: XNC2_1709.
* 2-Oxobutanoate <=> Propanoyl-CoA. 2-Oxobutanoate + CoA <=> Propanoyl-CoA + Formate (R06987, EC 2.3.1.54). Catalysed by formate C-acetyltransferase: pflB.
* 2-Oxobutanoate <=> 2-(alpha-Hydroxypropyl)thiamine diphosphate. 2-Oxobutanoate + Thiamin diphosphate <=> 2-(alpha-Hydroxypropyl)thiamine diphosphate + CO2 (R10996, EC 1.2.4.4). Catalysed by 2-oxoisovalerate dehydrogenase E1 component: XNC2_1709.
* 2-(alpha-Hydroxypropyl)thiamine diphosphate <=> Enzyme N6-(S-propyldihydrolipoyl)lysine. 2-(alpha-Hydroxypropyl)thiamine diphosphate + Enzyme N6-(lipoyl)lysine <=> Enzyme N6-(S-propyldihydrolipoyl)lysine + Thiamin diphosphate (R10997, EC 1.2.4.4). Catalysed by 2-oxoisovalerate dehydrogenase E1 component: XNC2_1709.
* (S)-3-Methyl-2-oxopentanoic acid <=> [Dihydrolipoyllysine-residue (2-methylpropanoyl)transferase] S-(2-methylbutanoyl)dihydrolipoyllysine. (S)-3-Methyl-2-oxopentanoic acid + Enzyme N6-(lipoyl)lysine <=> [Dihydrolipoyllysine-residue (2-methylpropanoyl)transferase] S-(2-methylbutanoyl)dihydrolipoyllysine + CO2 (R04225, EC 1.2.4.4). Catalysed by 2-oxoisovalerate dehydrogenase E1 component: XNC2_1709.
* D-Fructose <=> D-Fructose 6-phosphate. ATP + D-Fructose <=> ADP + D-Fructose 6-phosphate (R00760, EC 2.7.1.4). Catalysed by fructokinase: mak (XNC2_3633).
* D-Fructose 1-phosphate <=> Glycerone phosphate. D-Fructose 1-phosphate <=> Glycerone phosphate + D-Glyceraldehyde (R02568, EC 4.1.2.13). Catalysed by fructose-bisphosphate aldolase, class II: fbaA; fructose-bisphosphate aldolase, class I: fbaB.
* D-Fructose 1-phosphate <=> D-Fructose 1,6-bisphosphate. ATP + D-Fructose 1-phosphate <=> ADP + D-Fructose 1,6-bisphosphate (R13203, EC 2.7.1.56). Catalysed by 1-phosphofructokinase: fruK (XNC2_2663).
* D-Mannose <=> D-Mannose 6-phosphate. Protein N(pi)-phospho-L-histidine + D-Mannose <=> Protein histidine + D-Mannose 6-phosphate (R02630, EC 2.7.1.191). Catalysed by mannose PTS system EIIAB component: manX (XNC2_1872); mannose PTS system EIIC component: manY (XNC2_1873); mannose PTS system EIID component: manZ (XNC2_1874).
* beta-D-Glucose <=> beta-D-Glucose 6-phosphate. ATP + beta-D-Glucose <=> ADP + beta-D-Glucose 6-phosphate (R01600, EC 2.7.1.2). Catalysed by glucokinase: glk.
* alpha-D-Glucose 6-phosphate <=> alpha-D-Glucose. Protein N(pi)-phospho-L-histidine + D-Glucose <=> Protein histidine + alpha-D-Glucose 6-phosphate (R02738, EC 2.7.1.199). Catalysed by sugar PTS system EIIA component: crr (XNC2_3095).
* CTP <=> CMP. CTP + H2O <=> CMP + Diphosphate (R00515, EC 3.6.1.9, 3.6.1.-). Catalysed by nucleoside triphosphate diphosphatase: XNC2_0865; nucleoside triphosphate pyrophosphatase: XNC2_0775.
* CMP <=> Cytidine. CMP + H2O <=> Cytidine + Orthophosphate (R00511, EC 3.1.3.5). Catalysed by 5'/3'-nucleotidase: surE; 5'-nucleotidase / UDP-sugar diphosphatase: ushA.
* Cytidine <=> Uridine. Cytidine + H2O <=> Uridine + Ammonia (R01878, EC 3.5.4.5). Catalysed by cytidine deaminase: cdd (XNC2_1455).
* Uridine <=> Uracil. Uridine + H2O <=> Uracil + D-Ribose (R01080, EC 3.2.2.3). Catalysed by inosine/uridine nucleosidase: rihB.
* Uracil <=> Pseudouridine 5'-phosphate. Uracil + D-Ribose 5-phosphate <=> Pseudouridine 5'-phosphate + H2O (R01055, EC 4.2.1.70). Catalysed by pseudouridylate synthase: XNC2_2003.
* CMP <=> Cytidine. ATP + Cytidine <=> ADP + CMP (R00513, EC 2.7.1.48). Catalysed by uridine kinase: udk (XNC2_1460).
* CMP <=> Cytidine. UTP + Cytidine <=> UDP + CMP (R00516). Catalysed by uridine kinase: udk.
* CMP <=> Cytidine. GTP + Cytidine <=> GDP + CMP (R00517, EC 2.7.1.48). Catalysed by uridine kinase: udk.
* CMP <=> Cytidine. dATP + Cytidine <=> dADP + CMP (R01548). Catalysed by uridine kinase: udk.
* CMP <=> Cytidine. dGTP + Cytidine <=> dGDP + CMP (R02091). Catalysed by uridine kinase: udk.
* CMP <=> Cytidine. dCTP + Cytidine <=> dCDP + CMP (R02371). Catalysed by uridine kinase: udk.
* CMP <=> Cytidine. dUTP + Cytidine <=> dUDP + CMP (R02372). Catalysed by uridine kinase: udk.
* CDP <=> CMP. ATP + CMP <=> ADP + CDP (R00512, EC 2.7.4.25). Catalysed by CMP/dCMP kinase: cmk (XNC2_1521).
* dCTP <=> dUTP. dCTP + H2O <=> dUTP + Ammonia (R02325, EC 3.5.4.13). Catalysed by dCTP deaminase: dcd (XNC2_1461).
* dUDP <=> dUMP. ATP + dUMP <=> ADP + dUDP (R02098, EC 2.7.4.9). Catalysed by dTMP kinase: tmk.
* dUTP <=> UTP. UTP + Formate <=> dUTP + CO2 + H2O (R11635, EC 1.1.98.6). Catalysed by ribonucleoside-triphosphate reductase (formate): nrdD.
* CTP <=> dCTP. CTP + Formate <=> dCTP + CO2 + H2O (R11636, EC 1.1.98.6). Catalysed by ribonucleoside-triphosphate reductase (formate): nrdD.
* L-Lysine <=> (3S)-3,6-Diaminohexanoate (R00461, EC 5.4.3.2). Catalysed by lysine 2,3-aminomutase: XNC2_0985, XNC2_2082.
* L-Serine <=> D-Serine (R00589, EC 5.1.1.10). Catalysed by amino-acid racemase: XNC2_4060.
* L-Serine <=> Dehydroalanine. L-Serine <=> Dehydroalanine + H2O (R00590, EC 4.3.1.17). Catalysed by L-serine dehydratase: sdaA.
* L-Serine <=> 5,10-Methylenetetrahydromethanopterin. L-Serine + 5,6,7,8-Tetrahydromethanopterin <=> 5,10-Methylenetetrahydromethanopterin + Glycine + H2O (R09099, EC 2.1.2.1). Catalysed by glycine hydroxymethyltransferase: glyA.
* Chitin <=> N-Acetyl-D-glucosamine. Chitin + H2O <=> N-Acetyl-D-glucosamine + Chitin (R01206, EC 3.2.1.14). Catalysed by chitinase: XNC2_2463.
* Chitin <=> Chitobiose. Chitin + H2O <=> Chitobiose + Chitin (R02334, EC 3.2.1.14). Catalysed by chitinase: XNC2_2463.
* Chitobiose <=> N-Acetyl-D-glucosamine. Chitobiose + H2O <=> 2 N-Acetyl-D-glucosamine (R00022, EC 3.2.1.52). Catalysed by beta-N-acetylhexosaminidase: nagZ (XNC2_2622); hexosaminidase: XNC2_1323.
* Uroporphyrinogen I <=> Coproporphyrinogen I. Uroporphyrinogen I <=> Coproporphyrinogen I + 4 CO2 (R04972, EC 4.1.1.37). Catalysed by uroporphyrinogen decarboxylase: hemE.
* Heme <=> Heme O. Heme + H2O + trans,trans-Farnesyl diphosphate <=> Heme O + Diphosphate (R07411, EC 2.5.1.141). Catalysed by heme o synthase: cyoE (XNC2_0976).
* Hydroxyproline <=> L-1-Pyrroline-3-hydroxy-5-carboxylate. Hydroxyproline + NAD+ <=> L-1-Pyrroline-3-hydroxy-5-carboxylate + NADH + H+ (R03291, EC 1.5.1.2). Catalysed by pyrroline-5-carboxylate reductase: proC.
* Hydroxyproline <=> L-1-Pyrroline-3-hydroxy-5-carboxylate. Hydroxyproline + NADP+ <=> L-1-Pyrroline-3-hydroxy-5-carboxylate + NADPH + H+ (R03293, EC 1.5.1.2). Catalysed by pyrroline-5-carboxylate reductase: proC.
* alpha-D-Ribose 1-phosphate <=> D-Ribose 5-phosphate (R01057, EC 5.4.2.2, 5.4.2.7). Catalysed by phosphoglucomutase: pgm; phosphopentomutase: deoB (XNC2_3660).
* UMP <=> UTP. UTP + H2O <=> UMP + Diphosphate (R00662, EC 3.6.1.9, 3.6.1.-). Catalysed by nucleoside triphosphate diphosphatase: XNC2_0865; nucleoside triphosphate pyrophosphatase: XNC2_0775.
* UMP <=> Uridine. UMP + H2O <=> Uridine + Orthophosphate (R00963, EC 3.1.3.5). Catalysed by 5'/3'-nucleotidase: surE; 5'-nucleotidase / UDP-sugar diphosphatase: ushA.
* UMP <=> Uracil. UMP + Diphosphate <=> Uracil + 5-Phospho-alpha-D-ribose 1-diphosphate (R00966, EC 2.4.2.9). Catalysed by uracil phosphoribosyltransferase: upp (XNC2_2569).
* UMP <=> Uridine. UTP + Uridine <=> UDP + UMP (R00967). Catalysed by uridine kinase: udk.
* UMP <=> Uridine. GTP + Uridine <=> GDP + UMP (R00968, EC 2.7.1.48). Catalysed by uridine kinase: udk.
* UMP <=> Uridine. ITP + Uridine <=> IDP + UMP (R00970). Catalysed by uridine kinase: udk.
* UMP <=> Uridine. dGTP + Uridine <=> dGDP + UMP (R01880). Catalysed by uridine kinase: udk.
* UMP <=> Uridine. dTTP + Uridine <=> dTDP + UMP (R02097). Catalysed by uridine kinase: udk.
* UMP <=> Uridine. dCTP + Uridine <=> dCDP + UMP (R02327). Catalysed by uridine kinase: udk.
* UMP <=> Uridine. dUTP + Uridine <=> dUDP + UMP (R02332). Catalysed by uridine kinase: udk.
* Riboflavin <=> FMN. FMN + H2O <=> Riboflavin + Orthophosphate (R00548, EC 3.1.3.102). Catalysed by FMN hydrolase / 5-amino-6-(5-phospho-D-ribitylamino)uracil phosphatase: yigB.
* Thiamin diphosphate <=> Thiamin monophosphate. Thiamin diphosphate + H2O <=> Thiamin monophosphate + Orthophosphate (R00615, EC 3.6.1.-). Catalysed by ribosome biogenesis GTPase / thiamine phosphate phosphatase: yjeQ.
* Thiamin diphosphate <=> Thiamin triphosphate. Thiamin diphosphate + ADP <=> Thiamin triphosphate + AMP (R11319, EC 2.7.4.3). Catalysed by adenylate kinase: adk.
* Inositol 1-phosphate <=> myo-Inositol. Inositol 1-phosphate + H2O <=> myo-Inositol + Orthophosphate (R01185, EC 3.1.3.25). Catalysed by myo-inositol-1(or 4)-monophosphatase: suhB.
* myo-Inositol <=> 2,4,6/3,5-Pentahydroxycyclohexanone. myo-Inositol + NAD+ <=> 2,4,6/3,5-Pentahydroxycyclohexanone + NADH + H+ (R01183, EC 1.1.1.18). Catalysed by myo-inositol 2-dehydrogenase / D-chiro-inositol 1-dehydrogenase: XNC2_2863.
* 2,4,6/3,5-Pentahydroxycyclohexanone <=> 3D-3,5/4-Trihydroxycyclohexane-1,2-dione. 2,4,6/3,5-Pentahydroxycyclohexanone <=> 3D-3,5/4-Trihydroxycyclohexane-1,2-dione + H2O (R02782, EC 4.2.1.44). Catalysed by inosose dehydratase: XNC2_2860.
* 3D-3,5/4-Trihydroxycyclohexane-1,2-dione <=> 5-Deoxy-D-glucuronate. 3D-3,5/4-Trihydroxycyclohexane-1,2-dione + H2O <=> 5-Deoxy-D-glucuronate (R08603, EC 3.7.1.22). Catalysed by 3D-(3,5/4)-trihydroxycyclohexane-1,2-dione acylhydrolase (decyclizing): XNC2_2864.
* 5-Deoxy-D-glucuronate <=> 2-Deoxy-5-keto-D-gluconic acid (R08503, EC 5.3.1.30). Catalysed by 5-deoxy-glucuronate isomerase: XNC2_2859.
* Menaquinone <=> Menaquinol. Menaquinone + H+ + NADH <=> Menaquinol + NAD+ (R02964, EC 1.6.5.2). Catalysed by NAD(P)H dehydrogenase (quinone): XNC2_0072.
* 2-Polyprenyl-6-methoxyphenol <=> 2-Polyprenyl-6-methoxy-1,4-benzoquinone. 2-Polyprenyl-6-methoxyphenol + Oxygen <=> 2-Polyprenyl-6-methoxy-1,4-benzoquinone + H2O (R08773, EC 1.14.13.-). Catalysed by 2-octaprenyl-6-methoxyphenol hydroxylase: ubiH.
* 2-Polyprenyl-6-methoxy-1,4-benzoquinone <=> 2-Polyprenyl-3-methyl-6-methoxy-1,4-benzoquinone. 2-Polyprenyl-6-methoxy-1,4-benzoquinone + S-Adenosyl-L-methionine <=> 2-Polyprenyl-3-methyl-6-methoxy-1,4-benzoquinone + S-Adenosyl-L-homocysteine (R08774). Catalysed by demethylmenaquinone methyltransferase / 2-methoxy-6-polyprenyl-1,4-benzoquinol methylase: ubiE.
* 2-Polyprenyl-3-methyl-6-methoxy-1,4-benzoquinone <=> 2-Polyprenyl-3-methyl-5-hydroxy-6-methoxy-1,4-benzoquinone. 2-Polyprenyl-3-methyl-6-methoxy-1,4-benzoquinone + Reduced acceptor + Oxygen <=> 2-Polyprenyl-3-methyl-5-hydroxy-6-methoxy-1,4-benzoquinone + Acceptor + H2O (R08775, EC 1.14.13.-). Catalysed by 3-demethoxyubiquinol 3-hydroxylase: ubiF.
* Links Ubiquinol and Ubiquinone. 2 Ubiquinol + Oxygen + 4 H+ <=> 2 Ubiquinone + 2 H2O + 4 H+ (R11325, EC 7.1.1.7). Catalysed by cytochrome bd ubiquinol oxidase subunit I: cydA (XNC2_1375), cioA (XNC2_2012); cytochrome bd ubiquinol oxidase subunit II: cydB (XNC2_1376), cioB (XNC2_2011).
* Links Ubiquinol and Ubiquinone. 2 Ubiquinol + Oxygen + 8 H+ <=> 2 Ubiquinone + 2 H2O + 8 H+ (R11335, EC 7.1.1.3). Catalysed by cytochrome o ubiquinol oxidase subunit II: cyoA (XNC2_0972); cytochrome o ubiquinol oxidase subunit I: cyoB (XNC2_0973).
* meso-2,6-Diaminoheptanedioate <=> UDP-N-acetylmuramoyl-L-alanyl-gamma-D-glutamyl-meso-2,6-diaminopimelate. ATP + UDP-N-acetylmuramoyl-L-alanyl-D-glutamate + meso-2,6-Diaminoheptanedioate <=> ADP + Orthophosphate + UDP-N-acetylmuramoyl-L-alanyl-gamma-D-glutamyl-meso-2,6-diaminopimelate (R02788, EC 6.3.2.13). Catalysed by UDP-N-acetylmuramoyl-L-alanyl-D-glutamate--2,6-diaminopimelate ligase: murE (XNC2_1035).
* UDP-N-acetylmuramoyl-L-alanyl-gamma-D-glutamyl-meso-2,6-diaminopimelate <=> UDP-N-acetylmuramoyl-L-alanyl-D-glutamyl-6-carboxy-L-lysyl-D-alanyl-D-alanine. ATP + UDP-N-acetylmuramoyl-L-alanyl-gamma-D-glutamyl-meso-2,6-diaminopimelate + D-Alanyl-D-alanine <=> ADP + Orthophosphate + UDP-N-acetylmuramoyl-L-alanyl-D-glutamyl-6-carboxy-L-lysyl-D-alanyl-D-alanine (R04617, EC 6.3.2.10). Catalysed by UDP-N-acetylmuramoyl-tripeptide--D-alanyl-D-alanine ligase: murF (XNC2_1036).
* UDP-N-acetylmuramoyl-L-alanyl-D-glutamyl-6-carboxy-L-lysyl-D-alanyl-D-alanine <=> Undecaprenyl-diphospho-N-acetylmuramoyl-L-alanyl-D-glutamyl-meso-2,6-diaminopimeloyl-D-alanyl-D-alanine. UDP-N-acetylmuramoyl-L-alanyl-D-glutamyl-6-carboxy-L-lysyl-D-alanyl-D-alanine + di-trans,poly-cis-Undecaprenyl phosphate <=> UMP + Undecaprenyl-diphospho-N-acetylmuramoyl-L-alanyl-D-glutamyl-meso-2,6-diaminopimeloyl-D-alanyl-D-alanine (R05630, EC 2.7.8.13). Catalysed by phospho-N-acetylmuramoyl-pentapeptide-transferase: mraY (XNC2_1037).
* Undecaprenyl-diphospho-N-acetylmuramoyl-L-alanyl-D-glutamyl-meso-2,6-diaminopimeloyl-D-alanyl-D-alanine <=> Undecaprenyl-diphospho-N-acetylmuramoyl-(N-acetylglucosamine)-L-alanyl-D-glutamyl-meso-2,6-diaminopimeloyl-D-alanyl-D-alanine. Undecaprenyl-diphospho-N-acetylmuramoyl-L-alanyl-D-glutamyl-meso-2,6-diaminopimeloyl-D-alanyl-D-alanine + UDP-N-acetyl-alpha-D-glucosamine <=> Undecaprenyl-diphospho-N-acetylmuramoyl-(N-acetylglucosamine)-L-alanyl-D-glutamyl-meso-2,6-diaminopimeloyl-D-alanyl-D-alanine + UDP (R05032, EC 2.4.1.227). Catalysed by UDP-N-acetylglucosamine--N-acetylmuramyl-(pentapeptide) pyrophosphoryl-undecaprenol N-acetylglucosamine transferase: murG (XNC2_1040).
* UDP-glucose <=> D-Glucose 1-phosphate. UDP-glucose + H2O <=> UMP + D-Glucose 1-phosphate (R00287, EC 3.6.1.9). Catalysed by nucleoside triphosphate diphosphatase: XNC2_0865.
* alpha,alpha'-Trehalose 6-phosphate <=> D-Glucose. H2O + alpha,alpha'-Trehalose 6-phosphate <=> D-Glucose + D-Glucose 6-phosphate (R00837, EC 3.2.1.93). Catalysed by trehalose-6-phosphate hydrolase: treC (XNC2_4429).
* D-Glucuronolactone <=> D-Glucarate. D-Glucuronolactone + NAD+ + 2 H2O <=> D-Glucarate + NADH + H+ (R02957, EC 1.2.1.3). Catalysed by aldehyde dehydrogenase (NAD+): aldB.
* O-Succinyl-L-homoserine <=> 2-Oxobutanoate. O-Succinyl-L-homoserine + H2O <=> 2-Oxobutanoate + Succinate + Ammonia (R00999, EC 2.5.1.48). Catalysed by cystathionine gamma-synthase: metB.
* O-Succinyl-L-homoserine <=> L-Homocysteine. O-Succinyl-L-homoserine + Hydrogen sulfide <=> L-Homocysteine + Succinate (R01288, EC 2.5.1.48). Catalysed by cystathionine gamma-synthase: metB.
* Indole-3-acetaldehyde <=> Indole-3-acetate. Indole-3-acetaldehyde + NAD+ + H2O <=> Indole-3-acetate + NADH + H+ (R02678, EC 1.2.1.3). Catalysed by aldehyde dehydrogenase (NAD+): aldB.
* (Indol-3-yl)acetamide <=> Indole-3-acetate. (Indol-3-yl)acetamide + H2O <=> Indole-3-acetate + Ammonia (R03096, EC 3.5.1.4). Catalysed by amidase: XNC2_0583.
* 3-Indoleacetonitrile <=> Indole-3-acetate. 3-Indoleacetonitrile + 2 H2O <=> Indole-3-acetate + Ammonia (R03093, EC 3.5.5.1). Catalysed by nitrilase: XNC2_2050.
* Phenylacetyl-CoA <=> Phenylacetic acid. Phenylacetyl-CoA + H2O <=> Phenylacetic acid + CoA (R09840, EC 3.1.2.-). Catalysed by acyl-CoA thioesterase: XNC2_4466.
* 3,4-Dihydroxyphenylacetaldehyde <=> 3,4-Dihydroxyphenylacetate. 3,4-Dihydroxyphenylacetaldehyde + NAD+ + H2O <=> 3,4-Dihydroxyphenylacetate + NADH + H+ (R03300, EC 1.2.1.39). Catalysed by phenylacetaldehyde dehydrogenase: feaB.
* Nicotinate D-ribonucleotide <=> Nicotinate. Nicotinate D-ribonucleotide + Diphosphate + ADP + Orthophosphate <=> Nicotinate + 5-Phospho-alpha-D-ribose 1-diphosphate + ATP + H2O + H+ (R01724, EC 6.3.4.21). Catalysed by nicotinate phosphoribosyltransferase: pncB (XNC2_1543).
* Nicotinate <=> Nicotinamide. Nicotinamide + H2O <=> Nicotinate + Ammonia (R01268, EC 3.5.1.19). Catalysed by nicotinamidase/pyrazinamidase: pncA (XNC2_2405).
* Nicotinate D-ribonucleotide <=> Deamino-NAD+. Deamino-NAD+ + H2O <=> AMP + Nicotinate D-ribonucleotide (R03004, EC 3.6.1.22, 3.6.1.9). Catalysed by NAD+ diphosphatase: XNC2_0603; nucleoside triphosphate diphosphatase: XNC2_0865.
* Nicotinate D-ribonucleotide <=> Nicotinate D-ribonucleoside. Nicotinate D-ribonucleotide + H2O <=> Nicotinate D-ribonucleoside + Orthophosphate (R03346, EC 3.1.3.5). Catalysed by 5'/3'-nucleotidase: surE; 5'-nucleotidase / UDP-sugar diphosphatase: ushA.
* Nicotinate D-ribonucleoside <=> Nicotinate. Nicotinate D-ribonucleoside + Orthophosphate <=> Nicotinate + alpha-D-Ribose 1-phosphate + H+ (R02295, EC 2.4.2.1). Catalysed by purine-nucleoside phosphorylase: deoD.
* NAD+ <=> NADP+. ATP + NAD+ <=> ADP + NADP+ (R00104, EC 2.7.1.23). Catalysed by NAD+ kinase: nadK (XNC2_3126).
* NAD+ <=> NADP+. NADPH + NAD+ <=> NADP+ + NADH (R00112, EC 1.6.1.1). Catalysed by NAD(P) transhydrogenase: sthA (XNC2_0273).
* NAD+ <=> Nicotinamide. NAD+ + Histone N6-acetyl-L-lysine + H2O <=> Nicotinamide + Histone-L-lysine + O-Acetyl-ADP-ribose + H+ (R10633, EC 2.3.1.286). Catalysed by NAD-dependent protein deacetylase/lipoamidase: cobB (XNC2_2614).
* NAD+ <=> Nicotinamide. NAD+ + Protein N6-acetyl-L-lysine + H2O <=> Nicotinamide + Protein lysine + O-Acetyl-ADP-ribose + H+ (R10634, EC 2.3.1.286). Catalysed by NAD-dependent protein deacetylase/lipoamidase: cobB.
* NAD+ <=> NADP+. NADPH + NAD+ + H+ <=> NADP+ + NADH + H+ (R13176, EC 7.1.1.1). Catalysed by proton-translocating NAD(P)+ transhydrogenase subunit alpha: pntA (XNC2_2152); proton-translocating NAD(P)+ transhydrogenase subunit beta: pntB (XNC2_2153).
* dGDP <=> dGTP. dGTP + Pyruvate <=> dGDP + Phosphoenolpyruvate (R01858, EC 2.7.1.40). Catalysed by pyruvate kinase: pykF, pykA.
* dGDP <=> dGMP. ATP + dGMP <=> ADP + dGDP (R02090, EC 2.7.4.8). Catalysed by guanylate kinase: gmk.
* dCDP <=> dCMP. ATP + dCMP <=> ADP + dCDP (R01665, EC 2.7.4.25). Catalysed by CMP/dCMP kinase: cmk.
* Links Enzyme N6-(lipoyl)lysine + 4-Methyl-2-oxopentanoate and [Dihydrolipoyllysine-residue (2-methylpropanoyl)transferase] S-(3-methylbutanoyl)dihydrolipoyllysine. 4-Methyl-2-oxopentanoate + Enzyme N6-(lipoyl)lysine <=> [Dihydrolipoyllysine-residue (2-methylpropanoyl)transferase] S-(3-methylbutanoyl)dihydrolipoyllysine + CO2 (R01702, EC 1.2.4.4). Catalysed by 2-oxoisovalerate dehydrogenase E1 component: XNC2_1709.
* L-Alanine <=> D-Alanine (R00401, EC 5.1.1.1). Catalysed by alanine racemase: dadX (XNC2_2412), alr (XNC2_3774).
* 4-Guanidinobutanamide <=> 4-Guanidinobutanoate. 4-Guanidinobutanamide + H2O <=> 4-Guanidinobutanoate + Ammonia (R03180, EC 3.5.1.4). Catalysed by amidase: XNC2_0583.
* 4-Guanidinobutanoate <=> 4-Aminobutanoate. L-Arginine + 4-Aminobutanoate <=> L-Ornithine + 4-Guanidinobutanoate (R01989, EC 2.1.4.1). Catalysed by glycine amidinotransferase: XNC2_2162.
* L-Arginine <=> D-Arginine (R00567, EC 5.1.1.10). Catalysed by amino-acid racemase: XNC2_4060.
* Indole <=> L-Tryptophan. L-Tryptophan + H2O <=> Indole + Pyruvate + Ammonia (R00673, EC 4.1.99.1). Catalysed by tryptophanase: tnaA (XNC2_0435), tnaA (XNC2_2841).
* Indole <=> L-Tryptophan. L-Serine + Indole <=> L-Tryptophan + H2O (R00674, EC 4.2.1.20). Catalysed by tryptophan synthase alpha chain: trpA; tryptophan synthase beta chain: trpB.
* Pyridoxal phosphate <=> Pyridoxamine phosphate. Pyridoxamine phosphate + H2O + Oxygen <=> Pyridoxal phosphate + Ammonia + Hydrogen peroxide (R00277, EC 1.4.3.5). Catalysed by pyridoxamine 5'-phosphate oxidase: XNC2_0688, pdxH.
* Pyridoxamine phosphate <=> Pyridoxamine. ATP + Pyridoxamine <=> ADP + Pyridoxamine phosphate (R02493, EC 2.7.1.35). Catalysed by pyridoxine kinase: pdxY.
* D-Gluconic acid <=> 6-Phospho-D-gluconate. ATP + D-Gluconic acid <=> ADP + 6-Phospho-D-gluconate (R01737, EC 2.7.1.12). Catalysed by gluconokinase: gntK (XNC2_2826).
* O-Phospho-L-serine <=> L-Cysteine. O-Phospho-L-serine + Hydrogen sulfide <=> L-Cysteine + Orthophosphate (R07274, EC 2.5.1.47). Catalysed by cysteine synthase: XNC2_0956, XNC2_1066, cysK.
* Thiamine <=> Thiamin monophosphate. ATP + Thiamine <=> ADP + Thiamin monophosphate (R02134, EC 2.7.1.89). Catalysed by thiamine kinase: XNC2_2623.
* Thymine <=> Thymidine. Thymidine + Orthophosphate <=> Thymine + 2-Deoxy-D-ribose 1-phosphate (R01570, EC 2.4.2.4). Catalysed by thymidine phosphorylase: deoA (XNC2_3661).
* Thymidine <=> dTMP. ATP + Thymidine <=> ADP + dTMP (R01567, EC 2.7.1.21). Catalysed by thymidine kinase: tdk (XNC2_2389).
* dTTP <=> dTMP. dTTP + H2O <=> dTMP + Diphosphate (R11323, EC 3.6.1.9, 3.6.1.-). Catalysed by nucleoside triphosphate diphosphatase: XNC2_0865; nucleoside triphosphate pyrophosphatase: XNC2_0775.
* Thymidine <=> dTMP. dTMP + H2O <=> Thymidine + Orthophosphate (R01569, EC 3.1.3.5, 3.1.3.89). Catalysed by 5'/3'-nucleotidase: surE; 5'-deoxynucleotidase: XNC2_2701; 5'-nucleotidase / UDP-sugar diphosphatase: ushA.
* 7,8-Diaminononanoate <=> 8-Amino-7-(carboxyamino)nonanoate. 7,8-Diaminononanoate + CO2 <=> 8-Amino-7-(carboxyamino)nonanoate (R12933, EC 6.3.3.3). Catalysed by dethiobiotin synthetase: bioD, ynfK.
* 3-Hydroxypimeloyl-CoA <=> 3-Oxopimeloyl-CoA. 3-Hydroxypimeloyl-CoA + NAD+ <=> 3-Oxopimeloyl-CoA + NADH + H+ (R05305, EC 1.1.1.35). Catalysed by 3-hydroxyacyl-CoA dehydrogenase / enoyl-CoA hydratase / 3-hydroxybutyryl-CoA epimerase: fadJ; 3-hydroxyacyl-CoA dehydrogenase / enoyl-CoA hydratase / 3-hydroxybutyryl-CoA epimerase / enoyl-CoA isomerase: fadB.
* 3-Oxopimeloyl-CoA <=> Glutaryl-CoA. 3-Oxopimeloyl-CoA + CoA <=> Glutaryl-CoA + Acetyl-CoA (R05586, EC 2.3.1.16). Catalysed by acetyl-CoA acyltransferase: fadI, fadA.
* Biotin <=> Biotinyl-5'-AMP. ATP + Biotin <=> Diphosphate + Biotinyl-5'-AMP (R01074, EC 6.3.4.15). Catalysed by BirA family transcriptional regulator, biotin operon repressor / biotin---[acetyl-CoA-carboxylase] ligase: birA (XNC2_0287).
* Biotinyl-5'-AMP <=> Holo-[carboxylase]. Biotinyl-5'-AMP + Apo-[carboxylase] <=> AMP + Holo-[carboxylase] (R05145, EC 6.3.4.15). Catalysed by BirA family transcriptional regulator, biotin operon repressor / biotin---[acetyl-CoA-carboxylase] ligase: birA.
* HCO3- <=> CO2. HCO3- + H+ <=> CO2 + H2O (R10092, EC 4.2.1.1). Catalysed by carbonic anhydrase: yadF (XNC2_0892); carbonic anhydrase: XNC2_2695.
* Maltose <=> D-Glucose. Amylose + n D-Glucose <=> n Maltose (R05196, EC 2.4.1.25). Catalysed by 4-alpha-glucanotransferase: malQ.
* S-Adenosyl-L-homocysteine <=> S-Inosyl-L-homocysteine. S-Adenosyl-L-homocysteine + H2O <=> S-Inosyl-L-homocysteine + Ammonia (R00193, EC 3.5.4.28). Catalysed by 5-methylthioadenosine/S-adenosylhomocysteine deaminase: XNC2_4091.
* Tetrahydrobiopterin <=> 7,8-Dihydrobiopterin. Tetrahydrobiopterin + NADP+ <=> 7,8-Dihydrobiopterin + NADPH + H+ (R11765, EC 1.5.1.3). Catalysed by dihydrofolate reductase: folA.
* O-Acetyl-L-serine <=> S-Sulfo-L-cysteine. O-Acetyl-L-serine + Thiosulfate <=> S-Sulfo-L-cysteine + Acetate (R03132, EC 2.5.1.144). Catalysed by S-sulfo-L-cysteine synthase (O-acetyl-L-serine-dependent): cysM (XNC2_3100).
* L-2,4-Diaminobutanoate <=> 1,3-Diaminopropane. L-2,4-Diaminobutanoate <=> 1,3-Diaminopropane + CO2 (R07650, EC 4.1.1.86). Catalysed by L-2,4-diaminobutyrate decarboxylase: XNC2_1272.
* Reduced FMN <=> Prenylated FMNH2. Dimethylallyl phosphate + Reduced FMN <=> Prenylated FMNH2 + Orthophosphate (R11225, EC 2.5.1.129). Catalysed by flavin prenyltransferase: ubiX.
* 2-Hydroxyhepta-2,4-dienedioate <=> 2,4-Dihydroxyhept-2-enedioate. 2-Hydroxyhepta-2,4-dienedioate + H2O <=> 2,4-Dihydroxyhept-2-enedioate (R06897, EC 4.2.1.-). Catalysed by 2-oxo-hept-3-ene-1,7-dioate hydratase: XNC2_0802.
* 2-Oxohept-3-enedioate <=> 2,4-Dihydroxyhept-2-enedioate. 2-Oxohept-3-enedioate + H2O <=> 2,4-Dihydroxyhept-2-enedioate (R04132, EC 4.2.1.-). Catalysed by 2-oxo-hept-3-ene-1,7-dioate hydratase: XNC2_0802.
* S-(Hydroxymethyl)glutathione <=> S-Formylglutathione. S-(Hydroxymethyl)glutathione + NAD+ <=> S-Formylglutathione + NADH + H+ (R06983, EC 1.1.1.284). Catalysed by S-(hydroxymethyl)glutathione dehydrogenase / alcohol dehydrogenase: adhC.
* S-Formylglutathione <=> Formate. S-Formylglutathione + H2O <=> Formate + Glutathione (R00527, EC 3.1.2.12). Catalysed by S-formylglutathione hydrolase: yeiG (XNC2_1986).
* Molybdoenzyme molybdenum cofactor <=> Guanylyl molybdenum cofactor. Molybdoenzyme molybdenum cofactor + GTP <=> Guanylyl molybdenum cofactor + Diphosphate (R11581, EC 2.7.7.77). Catalysed by molybdenum cofactor guanylyltransferase: mobA (XNC2_4177).
* 5-Oxoproline <=> L-Glutamate. ATP + 5-Oxoproline + 2 H2O <=> ADP + Orthophosphate + L-Glutamate (R00251, EC 3.5.2.9). Catalysed by 5-oxoprolinase (ATP-hydrolysing) subunit A: ybgL (XNC2_0617).
* Propanoate <=> Propanoyl-CoA. ATP + Propanoate + CoA <=> AMP + Diphosphate + Propanoyl-CoA (R00925, EC 6.2.1.1). Catalysed by acetyl-CoA synthetase: acs.
* Propanoate <=> Propanoyl phosphate. ATP + Propanoate <=> ADP + Propanoyl phosphate (R01353, EC 2.7.2.1). Catalysed by acetate kinase: ackA.
* D-Tagatose 6-phosphate <=> D-Tagatose 1,6-bisphosphate. D-Tagatose 6-phosphate + ATP <=> D-Tagatose 1,6-bisphosphate + ADP (R03236, EC 2.7.1.11). Catalysed by 6-phosphofructokinase 1: pfkA.
* D-Tagatose 6-phosphate <=> D-Tagatose 1,6-bisphosphate. CTP + D-Tagatose 6-phosphate <=> CDP + D-Tagatose 1,6-bisphosphate (R03237, EC 2.7.1.11). Catalysed by 6-phosphofructokinase 1: pfkA.
* D-Tagatose 6-phosphate <=> D-Tagatose 1,6-bisphosphate. UTP + D-Tagatose 6-phosphate <=> UDP + D-Tagatose 1,6-bisphosphate (R03238, EC 2.7.1.11). Catalysed by 6-phosphofructokinase 1: pfkA.
* D-Tagatose 6-phosphate <=> D-Tagatose 1,6-bisphosphate. ITP + D-Tagatose 6-phosphate <=> IDP + D-Tagatose 1,6-bisphosphate (R03239, EC 2.7.1.11). Catalysed by 6-phosphofructokinase 1: pfkA.
* myo-Inositol 4-phosphate <=> myo-Inositol. myo-Inositol 4-phosphate + H2O <=> myo-Inositol + Orthophosphate (R01186, EC 3.1.3.25). Catalysed by myo-inositol-1(or 4)-monophosphatase: suhB.
* Glycerone <=> Glycerol. Glycerol + NAD+ <=> Glycerone + NADH + H+ (R01034, EC 1.1.1.6). Catalysed by glycerol dehydrogenase: gldA (XNC2_0639).
* 4-Aminobutyraldehyde <=> 4-Aminobutanoate. 4-Aminobutyraldehyde + NADP+ + H2O <=> 4-Aminobutanoate + NADPH + H+ (R01986, EC 1.2.1.3). Catalysed by aldehyde dehydrogenase (NAD+): aldB.
* 4-Aminobutyraldehyde <=> 4-Aminobutanoate. 4-Aminobutyraldehyde + NAD+ + H2O <=> 4-Aminobutanoate + NADH + H+ (R02549, EC 1.2.1.3). Catalysed by aldehyde dehydrogenase (NAD+): aldB.
* Putrescine <=> N-Acetylputrescine. Acetyl-CoA + Putrescine <=> CoA + N-Acetylputrescine (R01154, EC 2.3.1.57). Catalysed by diamine N-acetyltransferase: XNC2_2374, speG (XNC2_2572).
* 3,4-Dihydroxymandelaldehyde <=> 3,4-Dihydroxyphenylethyleneglycol. 3,4-Dihydroxyphenylethyleneglycol + NAD+ <=> 3,4-Dihydroxymandelaldehyde + NADH + H+ (R04880, EC 1.1.1.1). Catalysed by S-(hydroxymethyl)glutathione dehydrogenase / alcohol dehydrogenase: adhC; alcohol dehydrogenase: yiaY (XNC2_1468).
* L-Glutamate 5-semialdehyde <=> L-Glutamate. L-Glutamate 5-semialdehyde + NAD+ + H2O <=> L-Glutamate + NADH + H+ (R00245, EC 1.2.1.88). Catalysed by RHH-type transcriptional regulator, proline utilization regulon repressor / proline dehydrogenase / delta 1-pyrroline-5-carboxylate dehydrogenase: putA.
* 3'-Phosphoadenylyl sulfate <=> Adenylyl sulfate. 3'-Phosphoadenylyl sulfate + H2O <=> Adenylyl sulfate + Orthophosphate (R00508, EC 3.1.3.7). Catalysed by 3'(2'), 5'-bisphosphate nucleotidase: cysQ (XNC2_0462), XNC2_3364.
* sn-Glycerol 3-phosphate <=> Glycerone phosphate. sn-Glycerol 3-phosphate + NAD+ <=> Glycerone phosphate + NADH + H+ (R00842, EC 1.1.1.94). Catalysed by glycerol-3-phosphate dehydrogenase (NAD(P)+): gpsA (XNC2_0144).
* sn-Glycerol 3-phosphate <=> Glycerone phosphate. sn-Glycerol 3-phosphate + NADP+ <=> Glycerone phosphate + NADPH + H+ (R00844, EC 1.1.1.94). Catalysed by glycerol-3-phosphate dehydrogenase (NAD(P)+): gpsA.
* sn-Glycerol 3-phosphate <=> Glycerol. ATP + Glycerol <=> ADP + sn-Glycerol 3-phosphate (R00847, EC 2.7.1.30). Catalysed by glycerol kinase: glpK (XNC2_0214).
* sn-Glycerol 3-phosphate <=> Glycerone phosphate. sn-Glycerol 3-phosphate + FAD <=> Glycerone phosphate + FADH2 (R00848, EC 1.1.5.3). Catalysed by glycerol-3-phosphate dehydrogenase: glpD (XNC2_4319).
* sn-Glycerol 3-phosphate <=> 1-Acyl-sn-glycerol 3-phosphate. Acyl phosphate + sn-Glycerol 3-phosphate <=> 1-Acyl-sn-glycerol 3-phosphate + Orthophosphate (R12241, EC 2.3.1.275). Catalysed by acyl phosphate:glycerol-3-phosphate acyltransferase: ygiH (XNC2_3944).
* 1,2-Diacyl-sn-glycerol <=> Phosphatidate. ATP + 1,2-Diacyl-sn-glycerol <=> ADP + Phosphatidate (R02240, EC 2.7.1.107). Catalysed by diacylglycerol kinase (ATP): dgkA (XNC2_3791).
* N-Acetyl-D-glucosamine 6-phosphate <=> D-Glucosamine 6-phosphate. N-Acetyl-D-glucosamine 6-phosphate + H2O <=> D-Glucosamine 6-phosphate + Acetate (R02059, EC 3.5.1.25). Catalysed by N-acetylglucosamine-6-phosphate deacetylase: nagA (XNC2_1319).
* N-Acetyl-D-glucosamine 6-phosphate <=> N-Acetylmuramic acid 6-phosphate. (R)-Lactate + N-Acetyl-D-glucosamine 6-phosphate <=> N-Acetylmuramic acid 6-phosphate + H2O (R08555, EC 4.2.1.126). Catalysed by N-acetylmuramic acid 6-phosphate etherase: XNC2_4194.
* Globotriaosylceramide <=> Globoside. H2O + Globoside <=> N-Acetyl-D-galactosamine + Globotriaosylceramide (R05963, EC 3.2.1.52). Catalysed by hexosaminidase: XNC2_1323.
* GM3 <=> GM2. GM2 + H2O <=> GM3 + N-Acetyl-D-galactosamine (R06004, EC 3.2.1.52). Catalysed by hexosaminidase: XNC2_1323.
